# Phenylalanine, tyrosine and tryptophan biosynthesis - Campylobacter jejuni subsp. jejuni 81-176
KEGG pathway cjj00400
Organism: Campylobacter jejuni subsp. jejuni 81-176 (Prokaryotes > Bacteria > Campylobacterota > Campylobacter)
Genes are placed on KEGG's reference pathway by orthology. The organism may not use every step.
Class: Metabolism > Amino acid metabolism

Shikimate pathway, phosphoenolpyruvate + erythrose-4P => chorismate (module M00022, complete in this genome)
(1) Phosphoenolpyruvate + D-Erythrose 4-phosphate => 2-Dehydro-3-deoxy-D-arabino-heptonate 7-phosphate. Phosphoenolpyruvate + D-Erythrose 4-phosphate + H2O <=> 2-Dehydro-3-deoxy-D-arabino-heptonate 7-phosphate + Orthophosphate (R01826, EC 2.5.1.54). Catalysed by 3-deoxy-7-phosphoheptulonate synthase: CJJ81176_0739.
(2) 2-Dehydro-3-deoxy-D-arabino-heptonate 7-phosphate => 3-Dehydroquinate. 2-Dehydro-3-deoxy-D-arabino-heptonate 7-phosphate <=> 3-Dehydroquinate + Orthophosphate (R03083, EC 4.2.3.4). Catalysed by 3-dehydroquinate synthase: aroB (CJJ81176_1026).
(3) 3-Dehydroquinate <=> 3-Dehydroshikimate. 3-Dehydroquinate <=> 3-Dehydroshikimate + H2O (R03084, EC 4.2.1.10). Catalysed by 3-dehydroquinate dehydratase II: aroQ (CJJ81176_0104).
(4) 3-Dehydroshikimate <=> Shikimate. Shikimate + NADP+ <=> 3-Dehydroshikimate + NADPH + H+ (R02413, EC 1.1.1.25). Catalysed by shikimate dehydrogenase: aroE (CJJ81176_0429).
(5) Shikimate => Shikimate 3-phosphate. ATP + Shikimate <=> ADP + Shikimate 3-phosphate (R02412, EC 2.7.1.71). Catalysed by shikimate kinase: aroK (CJJ81176_0410).
(6) Shikimate 3-phosphate <=> 5-O-(1-Carboxyvinyl)-3-phosphoshikimate. Phosphoenolpyruvate + Shikimate 3-phosphate <=> Orthophosphate + 5-O-(1-Carboxyvinyl)-3-phosphoshikimate (R03460, EC 2.5.1.19). Catalysed by 3-phosphoshikimate 1-carboxyvinyltransferase: aroA (CJJ81176_0904).
(7) 5-O-(1-Carboxyvinyl)-3-phosphoshikimate => Chorismate. 5-O-(1-Carboxyvinyl)-3-phosphoshikimate <=> Chorismate + Orthophosphate (R01714, EC 4.2.3.5). Catalysed by chorismate synthase: aroC (CJJ81176_1625).

Tryptophan biosynthesis, chorismate => tryptophan (module M00023, complete in this genome)
(1) Chorismate => Anthranilate. Chorismate + Ammonia <=> Anthranilate + Pyruvate + H2O (R00985, EC 4.1.3.27). Catalysed by anthranilate synthase component I: trpE (CJJ81176_0369); anthranilate synthase/phosphoribosyltransferase: trpD (CJJ81176_0370). Alternatively: Chorismate + L-Glutamine <=> Anthranilate + Pyruvate + L-Glutamate (R00986, EC 4.1.3.27). Catalysed by anthranilate synthase component I: trpE; anthranilate synthase/phosphoribosyltransferase: trpD.
(2) Anthranilate <=> N-(5-Phospho-D-ribosyl)anthranilate. N-(5-Phospho-D-ribosyl)anthranilate + Diphosphate <=> Anthranilate + 5-Phospho-alpha-D-ribose 1-diphosphate (R01073, EC 2.4.2.18). Catalysed by anthranilate synthase/phosphoribosyltransferase: trpD.
(3) N-(5-Phospho-D-ribosyl)anthranilate <=> 1-(2-Carboxyphenylamino)-1-deoxy-D-ribulose 5-phosphate (R03509, EC 5.3.1.24). Catalysed by phosphoribosylanthranilate isomerase: trpF (CJJ81176_0371).
(4) 1-(2-Carboxyphenylamino)-1-deoxy-D-ribulose 5-phosphate <=> Indoleglycerol phosphate. 1-(2-Carboxyphenylamino)-1-deoxy-D-ribulose 5-phosphate <=> Indoleglycerol phosphate + CO2 + H2O (R03508, EC 4.1.1.48). Catalysed by indole-3-glycerol phosphate synthase: trpC (CJJ81176_0519).
(5) Indoleglycerol phosphate <=> L-Tryptophan. L-Serine + Indoleglycerol phosphate <=> L-Tryptophan + D-Glyceraldehyde 3-phosphate + H2O (R02722, EC 4.2.1.20). Catalysed by tryptophan synthase alpha chain: trpA (CJJ81176_0373); tryptophan synthase beta chain: trpB (CJJ81176_0372).

Tyrosine biosynthesis, chorismate => HPP => tyrosine (module M00025, partly present)
(1) Chorismate <=> Prephenate (R01715, EC 5.4.99.5). Catalysed by chorismate mutase / prephenate dehydratase: pheA (CJJ81176_0338).
(2) Prephenate <=> 3-(4-Hydroxyphenyl)pyruvate. Prephenate + NAD+ <=> 3-(4-Hydroxyphenyl)pyruvate + CO2 + NADH + H+ (R01728, EC 1.3.1.12). Catalysed by prephenate dehydrogenase: tyrA (CJJ81176_0165).
(3) 3-(4-Hydroxyphenyl)pyruvate <=> L-Tyrosine. L-Tyrosine + 2-Oxoglutarate <=> 3-(4-Hydroxyphenyl)pyruvate + L-Glutamate (R00734, EC 2.6.1.1, 2.6.1.9). Catalysed by aspartate aminotransferase: aspC (CJJ81176_0783); histidinol-phosphate aminotransferase: hisC (CJJ81176_0339).

Further reactions
Prephenate => Phenylpyruvate. Prephenate <=> Phenylpyruvate + H2O + CO2 (R01373, EC 4.2.1.51). Catalysed by chorismate mutase / prephenate dehydratase: pheA.
Phenylpyruvate <=> L-Phenylalanine. L-Phenylalanine + 2-Oxoglutarate <=> Phenylpyruvate + L-Glutamate (R00694, EC 2.6.1.1, 2.6.1.9). Catalysed by aspartate aminotransferase: aspC; histidinol-phosphate aminotransferase: hisC.
L-Arogenate => L-Phenylalanine. L-Arogenate <=> L-Phenylalanine + H2O + CO2 (R00691, EC 4.2.1.51). Catalysed by chorismate mutase / prephenate dehydratase: pheA.
Indoleglycerol phosphate <=> Indole. Indoleglycerol phosphate <=> Indole + D-Glyceraldehyde 3-phosphate (R02340, EC 4.2.1.20). Catalysed by tryptophan synthase alpha chain: trpA; tryptophan synthase beta chain: trpB.
Indole => L-Tryptophan. L-Serine + Indole <=> L-Tryptophan + H2O (R00674, EC 4.2.1.20). Catalysed by tryptophan synthase alpha chain: trpA; tryptophan synthase beta chain: trpB.

Compounds on the reference map, across all species
Phosphoenolpyruvate; L-Tryptophan; L-Phenylalanine; L-Tyrosine; Anthranilate; 5-Phospho-alpha-D-ribose 1-diphosphate; Phenylpyruvate; 3,4-Dihydroxybenzoate; Chorismate; Prephenate; D-Erythrose 4-phosphate; Quinate; D-Fructose 1,6-bisphosphate; L-Aspartate 4-semialdehyde; Indole; Shikimate; L-Arogenate; 3-Dehydroquinate; D-Fructose 1-phosphate; 3-(4-Hydroxyphenyl)pyruvate; 5-O-(1-Carboxyvinyl)-3-phosphoshikimate; 1-(2-Carboxyphenylamino)-1-deoxy-D-ribulose 5-phosphate; 3-Dehydroshikimate; Shikimate 3-phosphate; Indoleglycerol phosphate; N-(5-Phospho-D-ribosyl)anthranilate; 2-Dehydro-3-deoxy-D-arabino-heptonate 7-phosphate; 6-Deoxy-5-ketofructose 1-phosphate; 2-Amino-3,7-dideoxy-D-threo-hept-6-ulosonic acid

Modules complete in this genome
Shikimate pathway, phosphoenolpyruvate + erythrose-4P => chorismate (M00022)
Tryptophan biosynthesis, chorismate => tryptophan (M00023)
